Glutathione metabolism in Homo sapiens
Subsystem of blankName (saracardoso/Metabolic_Models), a genome-scale metabolic model of Homo sapiens. It holds 17 reactions and 33 genes.

reaction | equation | compartment | EC | gene rule | PMID
MAR03933 | formylglutathione + H+ + NADH <-> hydroxymethylglutathione + NAD+ | cytosol | 1.1.1.284 | ADH5 | 18288723
MAR03937 | formylglutathione + H2O -> formate + GSH + H+ | cytosol | 3.1.2.12 | ESD | 18288723
MAR04116 | 2 GSH + H2O2 -> GSSG + 2 H2O | cytosol | 1.11.1.9, 1.11.1.15 | GPX7 or PRDX1 or PRDX6 or PRDX5 or GPX8 or PRDX3 or GPX4 or PRDX2 or GPX2 or GPX6 or GPX3 or GPX5 or GPX1 | 12427732, 2229017, 25178, 28781, 4209402, 6882790, 7437054 Closed in the default model.
MAR03868 | GSSG + H+ + NADH -> 2 GSH + NAD+ | cytosol | 1.8.1.7 | GSR | 10781871, 12821209, 237878, 31912, 4380255, 8981046, 9621574
MAR04175 | GSH + H2O -> cys-gly + glutamate | cytosol | 2.3.2.2, 3.4.11.4 | GGT5 or GGT1 or GGTLC2 or GGT7 or GGT2P or GGT6 or GGTLC3 | 1968061, 3511062 Closed in the default model.
MAR04328 | cys-gly + H2O -> cysteine + glycine | cytosol | 3.4.11.1, 3.4.11.2 | LAP3 or NPEPPS or ANPEP | 16189153, 9751082 Closed in the default model.
MAR04324 | ATP + cysteine + glutamate -> ADP + gamma-glutamyl-cysteine + H+ + Pi | cytosol | 6.3.2.2 | GCLC and GCLM | 10218110, 10978506
MAR04326 | ATP + gamma-glutamyl-cysteine + glycine -> ADP + GSH + H+ + Pi | cytosol | 6.3.2.3 | GSS | 10978506, 11080313, 2888673
MAR08769 | alanine [cytosol] + GSH [cytosol] -> (5-L-glutamyl)-L-amino acid [extracellular] + cys-gly [extracellular] | several | 2.3.2.2 | GGT5 or GGT1 or GGTLC2 or GGT7 or GGT2P or GGTLC1 or GGT6 | -
MAR08770 | (5-L-glutamyl)-L-amino acid [extracellular] -> 5-oxoproline [cytosol] + alanine [cytosol] | several | 2.3.2.4 | GGCT or GGACT | -
MAR03889 | 5-oxoproline + ATP + 2 H2O -> ADP + glutamate + H+ + Pi | cytosol | 3.5.2.9 | OPLAH | 10078874, 9516961 Closed in the default model.
MAR04329 | cys-gly + H2O -> cysteine + glycine | extracellular | 3.4.11.1, 3.4.11.2 | LAP3 or NPEPPS or ANPEP | 16189153, 9751082 Closed in the default model.
MAR04708 | gamma-glutamyl-cysteine -> 5-oxoproline + cysteine | cytosol | 2.3.2.4 | GGCT or GGACT | 6137189
MAR04120 | 2 GSH + H2O2 -> GSSG + 2 H2O | extracellular | 1.11.1.9, 1.11.1.15 | GPX7 or PRDX1 or PRDX6 or PRDX5 or GPX8 or PRDX3 or GPX4 or PRDX2 or GPX2 or GPX6 or GPX3 or GPX5 or GPX1 | 12427732, 2229017, 25178, 28781, 4209402, 6882790, 7437054 Closed in the default model.
MAR04176 | GSH + H2O -> cys-gly + glutamate | extracellular | 2.3.2.2, 3.4.11.4 | GGT5 or GGT1 or GGTLC2 or GGT7 or GGT2P or GGT6 or GGTLC3 | 1968061, 3511062 Closed in the default model.
MAR03869 | GSSG + H+ + NADH -> 2 GSH + NAD+ | mitochondria | 1.8.1.7 | GSR | 10781871, 12821209, 237878, 31912, 4380255, 8981046, 9621574
MAR04121 | 2 GSH + H2O2 -> GSSG + 2 H2O | mitochondria | 1.11.1.9, 1.11.1.15 | GPX7 or PRDX1 or PRDX6 or PRDX5 or GPX8 or PRDX3 or GPX4 or PRDX2 or GPX2 or GPX6 or GPX3 or GPX5 or GPX1 | 12427732, 2229017, 25178, 28781, 4209402, 6882790, 7437054 Closed in the default model.

Genes: GSR, OPLAH, ADH5, ESD, GPX7, PRDX1, PRDX6, PRDX5, GPX8, PRDX3, GPX4, PRDX2, GPX2, GPX6, GPX3, GPX5, GPX1, GGT5, GGT1, GGTLC2, GGT7, GGT2P, GGT6, GGTLC3, GCLC, GCLM, GSS, LAP3, NPEPPS, ANPEP, GGCT, GGACT, GGTLC1